thiamine salvage II in an organism or community that the file does not name
Subsystem of output_pathwaytools_LF82 (PaulineGHG/aucomana), a genome-scale metabolic model of an organism or community that the file does not name. It holds 3 reactions and 3 genes.

- ATP + 5-(2-hydroxyethyl)-4-methylthiazole → H+ + ADP + 4-methyl-5-(2-phosphooxyethyl)thiazole in the cytosol. hydroxyethylthiazole kinase, encoded by LF82_2255.
- 4-methyl-5-(2-phosphooxyethyl)thiazole + 4-amino-2-methyl-5-(diphosphooxymethyl)pyrimidine + H+ → thiamine phosphate + diphosphate in the cytosol. Thiamine-phosphate pyrophosphorylase, encoded by LF82_2248.
- thiamine phosphate + ATP → thiamine diphosphate + ADP in the cytosol. Thiamine-monophosphate kinase, encoded by LF82_2254.